# Cardiolipin Biosynthesis CL(13:0/i-18:0/22:0/25:0) (SMP0272865)

Organism: Mus musculus
Category: Metabolite Pathway / Metabolic

## Reactions among these elements
1. Dihydroxyacetone phosphate + NADH => Glycerol 3-phosphate + NAD; enzyme: Glycerol-3-phosphate dehydrogenase [NAD(+)], cytoplasmic (Gpd1)

## Proteins
Glycerol-3-phosphate dehydrogenase [NAD(+)], cytoplasmic (Gpd1, P13707); Glycerol-3-phosphate dehydrogenase [NAD(+)], cytoplasmic (Gpd1, Q5DTS5); 1-Acyl-sn-glycerol-3-phosphate acyltransferase epsilon (Agpat5, Q9D1E8); 1-acyl-sn-glycerol-3-phosphate acyltransferase epsilon (Agpat5, Q8CGN6); Phosphatidate cytidylyltransferase 2 (Cds2, Q99L43); Phosphatidate cytidylyltransferase 2 (Cds2, Q6NSU1); CDP-diacylglycerol--glycerol-3-phosphate 3-phosphatidyltransferase, mitochondrial (Pgs1, Q8BHF7); CDP-diacylglycerol--glycerol-3-phosphate 3-phosphatidyltransferase, mitochondrial (Pgs1, Q8R4R7); Phosphatidylglycerophosphatase and protein-tyrosine phosphatase 1 (Ptpmt1, Q66GT5); Phosphatidylglycerophosphatase and protein-tyrosine phosphatase 1 (Ptpmt1, Q9D622); Glycerol-3-phosphate acyltransferase; Cardiolipin synthase

## Genes in the diagram
Gpam, Crls1

## Metabolites
CDP-DG(22:0/25:0); Coenzyme A; Cytidine monophosphate; Cytidine triphosphate; Dihydroxyacetone phosphate; Glycerol 3-phosphate; Hydrogen Ion; Isooctadecanoyl-CoA; NAD; NADH; PG(16:0/16:0); Phosphate; Pyrophosphate; Tridecanoyl-CoA; Water

## Summary
Cardiolipin (CL) is an important component of the inner mitochondrial membrane where it constitutes about 20% of the total lipid composition. It is essential for the optimal function of numerous enzymes that are involved in mitochondrial energy metabolism (Wikipedia). Cardiolipin biosynthesis occurs mainly in the mitochondria, but there also exists an alternative synthesis route for CDP-diacylglycerol that takes place in the endoplasmic reticulum. This second route may supplement this pathway. All membrane-localized enzymes are coloured dark green in the image. First, dihydroxyacetone phosphate (or glycerone phosphate) from glycolysis is used by the cytosolic enzyme glycerol-3-phosphate dehydrogenase [NAD(+)] to synthesize sn-glycerol 3-phosphate. Second, the mitochondrial outer membrane enzyme glycerol-3-phosphate acyltransferase esterifies an acyl-group to the sn-1 position of sn-glycerol 3-phosphate to form 1-acyl-sn-glycerol 3-phosphate (lysophosphatidic acid or LPA). Third, the enzyme 1-acyl-sn-glycerol-3-phosphate acyltransferase converts LPA into phosphatidic acid (PA or 1,2-diacyl-sn-glycerol 3-phosphate) by esterifying an acyl-group to the sn-2 position of the glycerol backbone. PA is then transferred to the inner mitochondrial membrane to continue cardiolipin synthesis. Fourth, magnesium-dependent phosphatidate cytidylyltransferase catalyzes the conversion of PA into CDP-diacylglycerol. Fifth, CDP-diacylglycerol--glycerol-3-phosphate 3-phosphatidyltransferase synthesizes phosphatidylglycerophosphate (PGP). Sixth, phosphatidylglycerophosphatase and protein-tyrosine phosphatase dephosphorylates PGP to form phosphatidylglycerol (PG). Last, cardiolipin synthase catalyzes the synthesis of cardiolipin by transferring a phosphatidyl group from a second CDP-diacylglycerol to PG. It requires a divalent metal cation cofactor.

## References
PMID 3027100, PMID 3755721, PMID 3015943, PMID 1721057, PMID 16682971, PMID 16141072